Cardiolipin Biosynthesis CL(16:0/14:0/18:2(9Z,12Z)/16:1(9Z)) (SMP0280090)

Organism: Mus musculus
Category: Metabolite Pathway / Metabolic

Description:
Cardiolipin (CL) is an important component of the inner mitochondrial membrane where it constitutes about 20% of the total lipid composition. It is essential for the optimal function of numerous enzymes that are involved in mitochondrial energy metabolism (Wikipedia). Cardiolipin biosynthesis occurs mainly in the mitochondria, but there also exists an alternative synthesis route for CDP-diacylglycerol that takes place in the endoplasmic reticulum. This second route may supplement this pathway. All membrane-localized enzymes are coloured dark green in the image. First, dihydroxyacetone phosphate (or glycerone phosphate) from glycolysis is used by the cytosolic enzyme glycerol-3-phosphate dehydrogenase [NAD(+)] to synthesize sn-glycerol 3-phosphate. Second, the mitochondrial outer membrane enzyme glycerol-3-phosphate acyltransferase esterifies an acyl-group to the sn-1 position of sn-glycerol 3-phosphate to form 1-acyl-sn-glycerol 3-phosphate (lysophosphatidic acid or LPA). Third, the enzyme 1-acyl-sn-glycerol-3-phosphate acyltransferase converts LPA into phosphatidic acid (PA or 1,2-diacyl-sn-glycerol 3-phosphate) by esterifying an acyl-group to the sn-2 position of the glycerol backbone. PA is then transferred to the inner mitochondrial membrane to continue cardiolipin synthesis. Fourth, magnesium-dependent phosphatidate cytidylyltransferase catalyzes the conversion of PA into CDP-diacylglycerol. Fifth, CDP-diacylglycerol--glycerol-3-phosphate 3-phosphatidyltransferase synthesizes phosphatidylglycerophosphate (PGP). Sixth, phosphatidylglycerophosphatase and protein-tyrosine phosphatase dephosphorylates PGP to form phosphatidylglycerol (PG). Last, cardiolipin synthase catalyzes the synthesis of cardiolipin by transferring a phosphatidyl group from a second CDP-diacylglycerol to PG. It requires a divalent metal cation cofactor.

References:
PMID 3027100, PMID 3755721, PMID 3015943, PMID 1721057, PMID 16682971, PMID 16141072